A KEGG organism pathway
Organism: Cutibacterium acnes subsp. defendens ATCC 11828 (Prokaryotes > Bacteria > Actinomycetota > Cutibacterium)
Derived from the reference map by orthology, which does not show that the pathway is active here.
Only part of this genome's gene assignments is listed here. (part 2 of 6)

[Reaction sequence 18]
(1) alpha-D-Glucose <=> alpha-D-Glucose 6-phosphate. Reaction R01786 (TIIST44_10835), as in step 1 of reaction sequence 4. Alternatively: Reaction R02189 (TIIST44_03340), as in step 1 of reaction sequence 4.
(2) alpha-D-Glucose 6-phosphate <=> D-Glucose 1-phosphate. D-Glucose 1-phosphate <=> alpha-D-Glucose 6-phosphate (R00959, EC 5.4.2.2). Catalysed by phosphoglucomutase: TIIST44_09115.
(3) D-Glucose 1-phosphate <=> UDP-glucose. UTP + D-Glucose 1-phosphate <=> Diphosphate + UDP-glucose (R00289, EC 2.7.7.9). Catalysed by UTP--glucose-1-phosphate uridylyltransferase: TIIST44_07210.

[Reaction sequence 19]
(1) Glycine + Lipoylprotein <=> [Protein]-S8-aminomethyldihydrolipoyllysine + CO2 (R03425, EC 1.4.4.2). Catalysed by glycine cleavage system P protein (glycine dehydrogenase): TIIST44_10730.
(2) [Protein]-S8-aminomethyldihydrolipoyllysine + Tetrahydrofolate <=> Dihydrolipoylprotein + 5,10-Methylenetetrahydrofolate + Ammonia (R04125, EC 2.1.2.10). Catalysed by glycine cleavage system T protein (aminomethyltransferase): gcvT (TIIST44_10720).
(3) Dihydrolipoylprotein <=> Lipoylprotein. Dihydrolipoylprotein + NAD+ <=> Lipoylprotein + NADH + H+ (R03815, EC 1.8.1.4). Catalysed by dihydrolipoyl dehydrogenase: TIIST44_08480.
(4) From the substrate of step 2: Glycine + Tetrahydrofolate <=> Ammonia + 5,10-Methylenetetrahydrofolate. Glycine + Tetrahydrofolate + NAD+ <=> 5,10-Methylenetetrahydrofolate + Ammonia + CO2 + NADH + H+ (R01221, EC 1.4.1.27). Catalysed by glycine cleavage system P protein (glycine dehydrogenase): TIIST44_10730; dihydrolipoyl dehydrogenase: TIIST44_08480; glycine cleavage system T protein (aminomethyltransferase): gcvT.

[Reaction sequence 20]
(1) Pyruvate + Thiamin diphosphate => 2-(alpha-Hydroxyethyl)thiamine diphosphate. Pyruvate + Thiamin diphosphate <=> 2-(alpha-Hydroxyethyl)thiamine diphosphate + CO2 (R00014, EC 1.2.4.1). Catalysed by pyruvate dehydrogenase E1 component: aceE (TIIST44_09695).
(2) 2-(alpha-Hydroxyethyl)thiamine diphosphate + Enzyme N6-(lipoyl)lysine <=> [Dihydrolipoyllysine-residue acetyltransferase] S-acetyldihydrolipoyllysine + Thiamin diphosphate (R03270, EC 1.2.4.1). Catalysed by pyruvate dehydrogenase E1 component: aceE.
(3) [Dihydrolipoyllysine-residue acetyltransferase] S-acetyldihydrolipoyllysine => Acetyl-CoA + Enzyme N6-(dihydrolipoyl)lysine. Acetyl-CoA + Enzyme N6-(dihydrolipoyl)lysine <=> CoA + [Dihydrolipoyllysine-residue acetyltransferase] S-acetyldihydrolipoyllysine (R02569, EC 2.3.1.12). Catalysed by pyruvate dehydrogenase E2 component (dihydrolipoyllysine-residue acetyltransferase): TIIST44_10990.
* Alternative to steps 1-3: Pyruvate <=> Acetyl-CoA. Pyruvate + CoA + NAD+ <=> Acetyl-CoA + CO2 + NADH + H+ (R00209, EC 1.2.1.104). Catalysed by pyruvate dehydrogenase E1 component: aceE; dihydrolipoyl dehydrogenase: TIIST44_08480; pyruvate dehydrogenase E2 component (dihydrolipoyllysine-residue acetyltransferase): TIIST44_10990. Alternatively: 2 Reduced ferredoxin + Acetyl-CoA + CO2 + 2 H+ <=> 2 Oxidized ferredoxin + Pyruvate + CoA (R01196, EC 1.2.7.1, 1.2.7.11). Catalysed by 2-oxoglutarate/2-oxoacid ferredoxin oxidoreductase subunit alpha: TIIST44_02310; 2-oxoglutarate/2-oxoacid ferredoxin oxidoreductase subunit beta: TIIST44_02315; pyruvate-ferredoxin/flavodoxin oxidoreductase: TIIST44_05460. Alternatively: Pyruvate + CoA + Oxidized flavodoxin <=> Acetyl-CoA + CO2 + Reduced flavodoxin (R10866, EC 1.2.8.1). Catalysed by pyruvate-ferredoxin/flavodoxin oxidoreductase: TIIST44_05460.
(4) Enzyme N6-(dihydrolipoyl)lysine <=> Enzyme N6-(lipoyl)lysine. Reaction R07618 (TIIST44_08480), as in step 6 of reaction sequence 1.

[Reaction sequence 21]
(1) Octanoyl-[acp] <=> [Lipoyl-carrier protein E2]-N6-octanoyl-L-lysine. Octanoyl-[acp] + Lipoyl-carrier protein E2 <=> [Lipoyl-carrier protein E2]-N6-octanoyl-L-lysine + Acyl-carrier protein (R12427, EC 2.3.1.181). Catalysed by lipoyl(octanoyl) transferase: TIIST44_10995.
(2) [Lipoyl-carrier protein E2]-N6-octanoyl-L-lysine <=> Enzyme N6-(dihydrolipoyl)lysine. [Lipoyl-carrier protein E2]-N6-octanoyl-L-lysine + [Fe-S] cluster scaffold protein carrying a [4Fe-4S]2+ cluster + 2 S-Adenosyl-L-methionine + 2 Reduced [2Fe-2S] ferredoxin + 8 H+ <=> Enzyme N6-(dihydrolipoyl)lysine + [Fe-S] cluster scaffold protein + 2 Hydrogen sulfide + 4 Fe2+ + 2 L-Methionine + 2 5'-Deoxyadenosine + 2 Oxidized [2Fe-2S] ferredoxin (R12423, EC 2.8.1.8). Catalysed by lipoyl synthase: TIIST44_11010.
(3) From the substrate of step 1: Octanoyl-[acp] <=> [Glycine cleavage system H]-N6-octanoyl-L-lysine. Octanoyl-[acp] + Glycine cleavage system H <=> [Glycine cleavage system H]-N6-octanoyl-L-lysine + Acyl-carrier protein (R12428, EC 2.3.1.181). Catalysed by lipoyl(octanoyl) transferase: TIIST44_10995.
(4) [Glycine cleavage system H]-N6-octanoyl-L-lysine <=> Dihydrolipoylprotein. [Glycine cleavage system H]-N6-octanoyl-L-lysine + [Fe-S] cluster scaffold protein carrying a [4Fe-4S]2+ cluster + 2 S-Adenosyl-L-methionine + 2 Reduced [2Fe-2S] ferredoxin + 8 H+ <=> Dihydrolipoylprotein + [Fe-S] cluster scaffold protein + 2 Hydrogen sulfide + 4 Fe2+ + 2 L-Methionine + 2 5'-Deoxyadenosine + 2 Oxidized [2Fe-2S] ferredoxin (R12424, EC 2.8.1.8). Catalysed by lipoyl synthase: TIIST44_11010.

[Reaction sequence 22]
(1) 5-(2-Hydroxyethyl)-4-methylthiazole <=> 4-Methyl-5-(2-phosphooxyethyl)thiazole. ATP + 5-(2-Hydroxyethyl)-4-methylthiazole <=> ADP + 4-Methyl-5-(2-phosphooxyethyl)thiazole (R04448, EC 2.7.1.50). Catalysed by hydroxyethylthiazole kinase: TIIST44_10225.
(2) New starting compound: 4-Amino-5-hydroxymethyl-2-methylpyrimidine <=> 4-Amino-2-methyl-5-(phosphooxymethyl)pyrimidine. ATP + 4-Amino-5-hydroxymethyl-2-methylpyrimidine <=> ADP + 4-Amino-2-methyl-5-(phosphooxymethyl)pyrimidine (R03471, EC 2.7.1.49). Catalysed by hydroxymethylpyrimidine/phosphomethylpyrimidine kinase: TIIST44_05195.
(3) 4-Amino-2-methyl-5-(phosphooxymethyl)pyrimidine <=> 4-Amino-5-hydroxymethyl-2-methylpyrimidine diphosphate. ATP + 4-Amino-2-methyl-5-(phosphooxymethyl)pyrimidine <=> ADP + 4-Amino-5-hydroxymethyl-2-methylpyrimidine diphosphate (R04509, EC 2.7.4.7). Catalysed by hydroxymethylpyrimidine/phosphomethylpyrimidine kinase: TIIST44_05195.
(4) 4-Amino-5-hydroxymethyl-2-methylpyrimidine diphosphate + 4-Methyl-5-(2-phosphooxyethyl)thiazole <=> Thiamin monophosphate. 4-Amino-5-hydroxymethyl-2-methylpyrimidine diphosphate + 4-Methyl-5-(2-phosphooxyethyl)thiazole <=> Diphosphate + Thiamin monophosphate (R03223, EC 2.5.1.3). Catalysed by thiamine-phosphate pyrophosphorylase: thiE (TIIST44_05205), TIIST44_10220.

[Reaction sequence 23]
(1) 3-Phospho-D-glycerate <=> 3-Phosphonooxypyruvate. 3-Phospho-D-glycerate + NAD+ <=> 3-Phosphonooxypyruvate + NADH + H+ (R01513, EC 1.1.1.95). Catalysed by D-3-phosphoglycerate dehydrogenase / 2-oxoglutarate reductase: TIIST44_04455, TIIST44_08255.
(2) 3-Phosphonooxypyruvate <=> O-Phospho-L-serine. O-Phospho-L-serine + 2-Oxoglutarate <=> 3-Phosphonooxypyruvate + L-Glutamate (R04173, EC 2.6.1.52). Catalysed by phosphoserine aminotransferase: TIIST44_07170.
(3) O-Phospho-L-serine <=> L-Serine. O-Phospho-L-serine + H2O <=> L-Serine + Orthophosphate (R00582, EC 3.1.3.3). Catalysed by phosphoserine phosphatase: TIIST44_03030.

[Reaction sequence 24]
(1) Dimethylallyl diphosphate + Isopentenyl diphosphate <=> Geranyl diphosphate. Dimethylallyl diphosphate + Isopentenyl diphosphate <=> Diphosphate + Geranyl diphosphate (R01658, EC 2.5.1.1). Catalysed by geranylgeranyl diphosphate synthase, type I: TIIST44_10785.
(2) Geranyl diphosphate + Isopentenyl diphosphate <=> trans,trans-Farnesyl diphosphate. Geranyl diphosphate + Isopentenyl diphosphate <=> Diphosphate + trans,trans-Farnesyl diphosphate (R02003, EC 2.5.1.10). Catalysed by geranylgeranyl diphosphate synthase, type I: TIIST44_10785.
(3) trans,trans-Farnesyl diphosphate + Isopentenyl diphosphate <=> Geranylgeranyl diphosphate. trans,trans-Farnesyl diphosphate + Isopentenyl diphosphate <=> Diphosphate + Geranylgeranyl diphosphate (R02061, EC 2.5.1.29). Catalysed by geranylgeranyl diphosphate synthase, type I: TIIST44_10785.

[Reaction sequence 25]
(1) L-Glutamate <=> L-Glutamyl 5-phosphate. ATP + L-Glutamate <=> ADP + L-Glutamyl 5-phosphate (R00239, EC 2.7.2.11). Catalysed by glutamate 5-kinase: TIIST44_10305.
(2) L-Glutamyl 5-phosphate <=> L-Glutamate 5-semialdehyde. L-Glutamate 5-semialdehyde + Orthophosphate + NADP+ <=> L-Glutamyl 5-phosphate + NADPH + H+ (R03313, EC 1.2.1.41). Catalysed by glutamate-5-semialdehyde dehydrogenase: TIIST44_10300.
(3) L-Glutamate 5-semialdehyde <=> (S)-1-Pyrroline-5-carboxylate. L-Glutamate 5-semialdehyde <=> (S)-1-Pyrroline-5-carboxylate + H2O (R03314). Non-enzymatic.
(4) (S)-1-Pyrroline-5-carboxylate <=> L-Proline. L-Proline + NADP+ <=> (S)-1-Pyrroline-5-carboxylate + NADPH + H+ (R01251, EC 1.5.1.2). Catalysed by pyrroline-5-carboxylate reductase: TIIST44_06295.

[Reaction sequence 26]
(1) Carbamoyl phosphate + L-Ornithine <=> L-Citrulline. Carbamoyl phosphate + L-Ornithine <=> Orthophosphate + L-Citrulline (R01398, EC 2.1.3.3). Catalysed by ornithine carbamoyltransferase: TIIST44_11545.
(2) L-Citrulline + L-Aspartate <=> N-(L-Arginino)succinate. ATP + L-Citrulline + L-Aspartate <=> AMP + Diphosphate + N-(L-Arginino)succinate (R01954, EC 6.3.4.5). Catalysed by argininosuccinate synthase: TIIST44_03825.
(3) N-(L-Arginino)succinate <=> L-Arginine + Fumarate. N-(L-Arginino)succinate <=> Fumarate + L-Arginine (R01086, EC 4.3.2.1). Catalysed by argininosuccinate lyase: TIIST44_07815.

[Reaction sequence 27]
(1) D-Fructose 6-phosphate <=> D-Mannose 6-phosphate. D-Mannose 6-phosphate <=> D-Fructose 6-phosphate (R00772, EC 5.3.1.8). Catalysed by mannose-6-phosphate isomerase: TIIST44_04645, TIIST44_06995.
(2) D-Mannose 6-phosphate <=> D-Mannose 1-phosphate (R01818, EC 5.4.2.8). Catalysed by phosphomannomutase: TIIST44_01435.
(3) D-Mannose 1-phosphate <=> GDP-mannose. GTP + D-Mannose 1-phosphate <=> Diphosphate + GDP-mannose (R00885, EC 2.7.7.13). Catalysed by mannose-1-phosphate guanylyltransferase: TIIST44_01290.

[Reaction sequence 28]
(1) L-Serine <=> O-Acetyl-L-serine. L-Serine + Acetyl-CoA <=> O-Acetyl-L-serine + CoA (R00586, EC 2.3.1.30). Catalysed by serine O-acetyltransferase: TIIST44_01645.
(2) O-Acetyl-L-serine + Hydrogen sulfide <=> L-Cysteine. O-Acetyl-L-serine + Hydrogen sulfide <=> L-Cysteine + Acetate (R00897, EC 2.5.1.47). Catalysed by cysteine synthase: TIIST44_09825.

[Reaction sequence 29]
(1) Starch <=> D-Glucose 1-phosphate. Starch + Orthophosphate <=> Amylose + D-Glucose 1-phosphate (R02111, EC 2.4.1.1). Catalysed by glycogen phosphorylase: TIIST44_05015; 4-alpha-glucanotransferase: TIIST44_01225; glycogen debranching enzyme: TIIST44_09065.
(2) D-Glucose 1-phosphate <=> D-Glucose 6-phosphate (R08639, EC 5.4.2.2). Catalysed by phosphoglucomutase: TIIST44_09115.

[Reaction sequence 30]
(1) L-Proline <=> (S)-1-Pyrroline-5-carboxylate. L-Proline + Quinone <=> (S)-1-Pyrroline-5-carboxylate + Hydroquinone (R01253, EC 1.5.5.2). Catalysed by proline dehydrogenase: TIIST44_06275; RHH-type transcriptional regulator, proline utilization regulon repressor / proline dehydrogenase / delta 1-pyrroline-5-carboxylate dehydrogenase: TIIST44_11395.
(2) (S)-1-Pyrroline-5-carboxylate <=> L-Glutamate 5-semialdehyde. L-Glutamate 5-semialdehyde <=> (S)-1-Pyrroline-5-carboxylate + H2O (R03314). Non-enzymatic.
(3) L-Glutamate 5-semialdehyde <=> L-Glutamate. L-Glutamate 5-semialdehyde + NADP+ + H2O <=> L-Glutamate + NADPH + H+ (R13148, EC 1.2.1.88). Catalysed by RHH-type transcriptional regulator, proline utilization regulon repressor / proline dehydrogenase / delta 1-pyrroline-5-carboxylate dehydrogenase: TIIST44_11395.

[Reaction sequence 31 (genes listed for only part of it)]
(1) GTP <=> Formamidopyrimidine nucleoside triphosphate. GTP + H2O <=> Formamidopyrimidine nucleoside triphosphate (R00428, EC 3.5.4.16). Catalysed by GTP cyclohydrolase IA: TIIST44_06005.
(2) Formamidopyrimidine nucleoside triphosphate <=> 2,5-Diaminopyrimidine nucleoside triphosphate. Formamidopyrimidine nucleoside triphosphate + H2O <=> 2,5-Diaminopyrimidine nucleoside triphosphate + Formate (R05046, EC 3.5.4.16). Catalysed by GTP cyclohydrolase IA: TIIST44_06005.
(3) 2,5-Diaminopyrimidine nucleoside triphosphate <=> 2,5-Diamino-6-(5'-triphosphoryl-3',4'-trihydroxy-2'-oxopentyl)-amino-4-oxopyrimidine (R05048, EC 3.5.4.16). Catalysed by GTP cyclohydrolase IA: TIIST44_06005.
(4) 2,5-Diamino-6-(5'-triphosphoryl-3',4'-trihydroxy-2'-oxopentyl)-amino-4-oxopyrimidine <=> 7,8-Dihydroneopterin 3'-triphosphate. 7,8-Dihydroneopterin 3'-triphosphate + H2O <=> 2,5-Diamino-6-(5'-triphosphoryl-3',4'-trihydroxy-2'-oxopentyl)-amino-4-oxopyrimidine (R04639, EC 3.5.4.16). Catalysed by GTP cyclohydrolase IA: TIIST44_06005.
(5) 7,8-Dihydroneopterin 3'-triphosphate <=> Dihydroneopterin phosphate. Reaction R04638.
(6) Dihydroneopterin phosphate <=> 7,8-Dihydroneopterin. Reaction R04621.
(7) 7,8-Dihydroneopterin <=> 6-(Hydroxymethyl)-7,8-dihydropterin. 7,8-Dihydroneopterin <=> Glycolaldehyde + 6-(Hydroxymethyl)-7,8-dihydropterin (R03504, EC 4.1.2.25). Catalysed by 7,8-dihydroneopterin aldolase/epimerase/oxygenase: TIIST44_06055.
(8) 6-(Hydroxymethyl)-7,8-dihydropterin <=> 6-Hydroxymethyl-7,8-dihydropterin diphosphate. ATP + 6-(Hydroxymethyl)-7,8-dihydropterin <=> AMP + 6-Hydroxymethyl-7,8-dihydropterin diphosphate (R03503, EC 2.7.6.3). Catalysed by 2-amino-4-hydroxy-6-hydroxymethyldihydropteridine diphosphokinase: TIIST44_06060.
(9) From the product of step 7: 6-(Hydroxymethyl)-7,8-dihydropterin <=> Dihydropteroate. 6-(Hydroxymethyl)-7,8-dihydropterin + 4-Aminobenzoate <=> Dihydropteroate + H2O (R03066, EC 2.5.1.15). Catalysed by dihydropteroate synthase: TIIST44_06050.
(10) From the product of step 8: 6-Hydroxymethyl-7,8-dihydropterin diphosphate <=> Dihydropteroate. 6-Hydroxymethyl-7,8-dihydropterin diphosphate + 4-Aminobenzoate <=> Diphosphate + Dihydropteroate (R03067, EC 2.5.1.15). Catalysed by dihydropteroate synthase: TIIST44_06050.
(11) Dihydropteroate <=> Dihydrofolate. ATP + Dihydropteroate + L-Glutamate <=> ADP + Orthophosphate + Dihydrofolate (R02237, EC 6.3.2.12, 6.3.2.17). Catalysed by dihydrofolate synthase / folylpolyglutamate synthase: TIIST44_10370.
(12) Dihydrofolate <=> Tetrahydrofolate. Tetrahydrofolate + NAD+ <=> Dihydrofolate + NADH + H+ (R00936, EC 1.5.1.3). Catalysed by dihydrofolate reductase: TIIST44_01165. Alternatively: Tetrahydrofolate + NADP+ <=> Dihydrofolate + NADPH + H+ (R00939, EC 1.5.1.3). Catalysed by dihydrofolate reductase: TIIST44_01165.

[Reaction sequence 32 (genes listed for only part of it)]
(1) Uroporphyrinogen III <=> Precorrin 2. 2 S-Adenosyl-L-methionine + Uroporphyrinogen III <=> 2 S-Adenosyl-L-homocysteine + Precorrin 2 (R03194, EC 2.1.1.107). Catalysed by uroporphyrin-III C-methyltransferase: TIIST44_06935; uroporphyrinogen III methyltransferase / synthase: TIIST44_06310.
(2) Precorrin 2 <=> Sirohydrochlorin. Reaction R03947.
(3) Sirohydrochlorin <=> Cobalt-sirohydrochlorin. Sirohydrochlorin + Cobalt ion <=> Cobalt-sirohydrochlorin + 2 H+ (R05807, EC 4.99.1.3). Catalysed by sirohydrochlorin cobaltochelatase: TIIST44_06855.
(4) Cobalt-sirohydrochlorin <=> Cobalt-factor III. Cobalt-sirohydrochlorin + S-Adenosyl-L-methionine <=> Cobalt-factor III + S-Adenosyl-L-homocysteine (R05808, EC 2.1.1.151). Catalysed by precorrin-2/cobalt-factor-2 C20-methyltransferase: TIIST44_06840.
(5) Cobalt-factor III <=> Cobalt-precorrin 4. S-Adenosyl-L-methionine + Cobalt-factor III + Reduced acceptor <=> S-Adenosyl-L-homocysteine + Cobalt-precorrin 4 + Acceptor (R11580, EC 2.1.1.272). Catalysed by cobalt-precorrin 5A hydrolase / cobalt-factor III methyltransferase / precorrin-3B C17-methyltransferase: TIIST44_06850.
(6) Cobalt-precorrin 4 <=> Cobalt-precorrin 5A. Cobalt-precorrin 4 + S-Adenosyl-L-methionine <=> Cobalt-precorrin 5A + S-Adenosyl-L-homocysteine (R05810, EC 2.1.1.271). Catalysed by precorrin-4/cobalt-precorrin-4 C11-methyltransferase: TIIST44_06845.
(7) Cobalt-precorrin 5A <=> Cobalt-precorrin 5B. Cobalt-precorrin 5A + H2O <=> Cobalt-precorrin 5B + Acetaldehyde (R07772, EC 3.7.1.12). Catalysed by cobalt-precorrin 5A hydrolase / cobalt-factor III methyltransferase / precorrin-3B C17-methyltransferase: TIIST44_06850.
(8) Cobalt-precorrin 5B <=> Cobalt-precorrin 6. Reaction R07773.
(9) Cobalt-precorrin 6 <=> Cobalt-dihydro-precorrin 6. Cobalt-precorrin 6 + NADH + H+ <=> Cobalt-dihydro-precorrin 6 + NAD+ (R05812, EC 1.3.1.106). Catalysed by precorrin-6A/cobalt-precorrin-6A reductase: TIIST44_06940.
(10) Cobalt-dihydro-precorrin 6 <=> Cobalt-precorrin 7. Cobalt-dihydro-precorrin 6 + S-Adenosyl-L-methionine <=> Cobalt-precorrin 7 + S-Adenosyl-L-homocysteine + CO2 (R07774, EC 2.1.1.196). Catalysed by precorrin-6B C5,15-methyltransferase / cobalt-precorrin-6B C5,C15-methyltransferase: TIIST44_06920.
(11) Cobalt-precorrin 7 <=> Cobalt-precorrin 8. Cobalt-precorrin 7 + S-Adenosyl-L-methionine <=> Cobalt-precorrin 8 + S-Adenosyl-L-homocysteine (R07775, EC 2.1.1.289). Catalysed by precorrin-6B C5,15-methyltransferase / cobalt-precorrin-6B C5,C15-methyltransferase: TIIST44_06920.
(12) Cobalt-precorrin 8 <=> Cobyrinate (R05814, EC 5.4.99.60). Catalysed by precorrin-8X/cobalt-precorrin-8 methylmutase: TIIST44_06890.
(13) Cobyrinate <=> Cob(II)yrinate a,c diamide. Cobyrinate + 2 L-Glutamine + 2 ATP + 2 H2O <=> Cob(II)yrinate a,c diamide + 2 L-Glutamate + 2 ADP + 2 Orthophosphate (R05815, EC 6.3.5.11). Catalysed by cobyrinic acid a,c-diamide synthase: TIIST44_06930.

[Reaction sequence 33 (genes listed for only part of it)]
(1) Uroporphyrinogen III <=> Precorrin 2. Reaction R03194 (TIIST44_06935, TIIST44_06310), as in step 1 of reaction sequence 32.
(2) Precorrin 2 <=> Precorrin 3A. S-Adenosyl-L-methionine + Precorrin 2 <=> S-Adenosyl-L-homocysteine + Precorrin 3A + H+ (R03948, EC 2.1.1.130). Catalysed by precorrin-2/cobalt-factor-2 C20-methyltransferase: TIIST44_06840.
(3) Precorrin 3A <=> Precorrin 3B. Reaction R05217.
(4) Precorrin 3B <=> Precorrin 4. S-Adenosyl-L-methionine + Precorrin 3B <=> S-Adenosyl-L-homocysteine + Precorrin 4 (R05180, EC 2.1.1.131). Catalysed by cobalt-precorrin 5A hydrolase / cobalt-factor III methyltransferase / precorrin-3B C17-methyltransferase: TIIST44_06850.
(5) Precorrin 4 <=> Precorrin 5. S-Adenosyl-L-methionine + Precorrin 4 <=> S-Adenosyl-L-homocysteine + Precorrin 5 (R05181, EC 2.1.1.133). Catalysed by precorrin-4/cobalt-precorrin-4 C11-methyltransferase: TIIST44_06845.
(6) Precorrin 5 <=> Precorrin 6X. Precorrin 6X + Acetate + S-Adenosyl-L-homocysteine <=> Precorrin 5 + S-Adenosyl-L-methionine + H2O (R05219, EC 2.1.1.152). Catalysed by precorrin-6A synthase: TIIST44_02385.
(7) Precorrin 6X <=> Precorrin 6Y. Precorrin 6Y + NADP+ <=> Precorrin 6X + NADPH + H+ (R05150, EC 1.3.1.54). Catalysed by precorrin-6A/cobalt-precorrin-6A reductase: TIIST44_06940.
(8) Precorrin 6Y <=> Precorrin 8X. 2 S-Adenosyl-L-methionine + Precorrin 6Y <=> 2 S-Adenosyl-L-homocysteine + Precorrin 8X + CO2 (R05149, EC 2.1.1.132). Catalysed by precorrin-6B C5,15-methyltransferase / cobalt-precorrin-6B C5,C15-methyltransferase: TIIST44_06920.
(9) Precorrin 8X <=> Hydrogenobyrinate (R05177, EC 5.4.99.61). Catalysed by precorrin-8X/cobalt-precorrin-8 methylmutase: TIIST44_06890.
(10) Hydrogenobyrinate <=> Hydrogenobyrinate a,c diamide. Hydrogenobyrinate + 2 L-Glutamine + 2 ATP + 2 H2O <=> Hydrogenobyrinate a,c diamide + 2 Orthophosphate + 2 L-Glutamate + 2 ADP (R05224, EC 6.3.5.9). Catalysed by cobyrinic acid a,c-diamide synthase: TIIST44_06930.
(11) Hydrogenobyrinate a,c diamide <=> Cob(II)yrinate a,c diamide. Hydrogenobyrinate a,c diamide + Cobalt ion + ATP + H2O <=> Cob(II)yrinate a,c diamide + Orthophosphate + ADP + H+ (R05227, EC 6.6.1.2). Catalysed by cobaltochelatase CobN: TIIST44_05150, TIIST44_10485.

[Reaction sequence 34 (genes listed for only part of it)]
(1) L-Glutamate <=> L-Glutamyl-tRNA(Glu). tRNA(Glu) + L-Glutamate + ATP <=> L-Glutamyl-tRNA(Glu) + Diphosphate + AMP (R05578, EC 6.1.1.17). Catalysed by glutamyl-tRNA synthetase: gltX (TIIST44_02145), TIIST44_07620.
(2) L-Glutamyl-tRNA(Glu) <=> (S)-4-Amino-5-oxopentanoate. L-Glutamyl-tRNA(Glu) + NADPH + H+ <=> (S)-4-Amino-5-oxopentanoate + tRNA(Glu) + NADP+ (R04109, EC 1.2.1.70). Catalysed by glutamyl-tRNA reductase: TIIST44_06235.
(3) (S)-4-Amino-5-oxopentanoate <=> 5-Aminolevulinate. 5-Aminolevulinate <=> (S)-4-Amino-5-oxopentanoate (R02272, EC 5.4.3.8). Catalysed by glutamate-1-semialdehyde 2,1-aminomutase: TIIST44_06205.
(4) 5-Aminolevulinate <=> Porphobilinogen. 2 5-Aminolevulinate <=> Porphobilinogen + 2 H2O (R00036, EC 4.2.1.24). Catalysed by porphobilinogen synthase: TIIST44_06210.
(5) Porphobilinogen <=> Hydroxymethylbilane. 4 Porphobilinogen + H2O <=> Hydroxymethylbilane + 4 Ammonia (R00084, EC 2.5.1.61). Catalysed by hydroxymethylbilane synthase: TIIST44_06220.
(6) Hydroxymethylbilane <=> Uroporphyrinogen III. Hydroxymethylbilane <=> Uroporphyrinogen III + H2O (R03165, EC 4.2.1.75). Catalysed by uroporphyrinogen-III synthase: TIIST44_06215; uroporphyrinogen III methyltransferase / synthase: TIIST44_06310.
(7) Uroporphyrinogen III <=> Coproporphyrinogen III. Uroporphyrinogen III <=> Coproporphyrinogen III + 4 CO2 (R03197, EC 4.1.1.37). Catalysed by uroporphyrinogen decarboxylase: TIIST44_06230.
(8) Coproporphyrinogen III <=> Protoporphyrinogen IX. Reaction R03220 or R06895.
(9) Protoporphyrinogen IX <=> Protoporphyrin. Protoporphyrinogen IX + 3 Oxygen <=> Protoporphyrin + 3 Hydrogen peroxide (R03222, EC 1.3.3.4). Catalysed by protoporphyrinogen/coproporphyrinogen III oxidase: TIIST44_03165, TIIST44_06225.
(10) Protoporphyrin <=> Heme. Protoporphyrin + Fe2+ <=> Heme + 2 H+ (R00310, EC 4.98.1.1). Catalysed by protoporphyrin/coproporphyrin ferrochelatase: TIIST44_06240.

[Reaction sequence 35 (genes listed for only part of it)]
(1) GTP <=> 2,5-Diamino-6-(5-phospho-D-ribosylamino)pyrimidin-4(3H)-one. GTP + 4 H2O <=> Formate + 2,5-Diamino-6-(5-phospho-D-ribosylamino)pyrimidin-4(3H)-one + 2 Orthophosphate (R00425, EC 3.5.4.25). Catalysed by 3,4-dihydroxy 2-butanone 4-phosphate synthase / GTP cyclohydrolase II: TIIST44_01570.
(2) 2,5-Diamino-6-(5-phospho-D-ribosylamino)pyrimidin-4(3H)-one <=> 5-Amino-6-(5'-phosphoribosylamino)uracil. 2,5-Diamino-6-(5-phospho-D-ribosylamino)pyrimidin-4(3H)-one + H2O <=> 5-Amino-6-(5'-phosphoribosylamino)uracil + Ammonia (R03459, EC 3.5.4.26). Catalysed by diaminohydroxyphosphoribosylaminopyrimidine deaminase / 5-amino-6-(5-phosphoribosylamino)uracil reductase: TIIST44_01580.
(3) 5-Amino-6-(5'-phosphoribosylamino)uracil <=> 5-Amino-6-(5'-phospho-D-ribitylamino)uracil. 5-Amino-6-(5'-phospho-D-ribitylamino)uracil + NADP+ <=> 5-Amino-6-(5'-phosphoribosylamino)uracil + NADPH + H+ (R03458, EC 1.1.1.193). Catalysed by diaminohydroxyphosphoribosylaminopyrimidine deaminase / 5-amino-6-(5-phosphoribosylamino)uracil reductase: TIIST44_01580.
(4) 5-Amino-6-(5'-phospho-D-ribitylamino)uracil <=> 5-Amino-6-(1-D-ribitylamino)uracil. Reaction R07280.
(5) New starting compound: D-Ribulose 5-phosphate <=> L-3,4-Dihydroxybutan-2-one 4-phosphate. D-Ribulose 5-phosphate <=> L-3,4-Dihydroxybutan-2-one 4-phosphate + Formate (R07281, EC 4.1.99.12). Catalysed by 3,4-dihydroxy 2-butanone 4-phosphate synthase / GTP cyclohydrolase II: TIIST44_01570.
(6) 5-Amino-6-(1-D-ribitylamino)uracil + L-3,4-Dihydroxybutan-2-one 4-phosphate <=> 6,7-Dimethyl-8-(D-ribityl)lumazine. 5-Amino-6-(1-D-ribitylamino)uracil + L-3,4-Dihydroxybutan-2-one 4-phosphate <=> 6,7-Dimethyl-8-(D-ribityl)lumazine + 2 H2O + Orthophosphate (R04457, EC 2.5.1.78). Catalysed by 6,7-dimethyl-8-ribityllumazine synthase: ribH (TIIST44_01565).
(7) 6,7-Dimethyl-8-(D-ribityl)lumazine <=> Riboflavin. 2 6,7-Dimethyl-8-(D-ribityl)lumazine <=> Riboflavin + 5-Amino-6-(1-D-ribitylamino)uracil (R00066, EC 2.5.1.9). Catalysed by riboflavin synthase: TIIST44_01575.
(8) Riboflavin <=> FMN. ATP + Riboflavin <=> ADP + FMN (R00549, EC 2.7.1.26). Catalysed by riboflavin kinase / FMN adenylyltransferase: TIIST44_00355; riboflavin kinase / FMN hydrolase: TIIST44_04945.
(9) FMN <=> FAD. ATP + FMN <=> Diphosphate + FAD (R00161, EC 2.7.7.2). Catalysed by riboflavin kinase / FMN adenylyltransferase: TIIST44_00355.

[Reaction sequence 36 (genes listed for only part of it)]
(1) D-Glyceraldehyde 3-phosphate + Pyruvate <=> 1-Deoxy-D-xylulose 5-phosphate. Pyruvate + D-Glyceraldehyde 3-phosphate <=> 1-Deoxy-D-xylulose 5-phosphate + CO2 (R05636, EC 2.2.1.7). Catalysed by 1-deoxy-D-xylulose-5-phosphate synthase: TIIST44_09310.
(2) 1-Deoxy-D-xylulose 5-phosphate <=> 2-C-Methyl-D-erythritol 4-phosphate. 2-C-Methyl-D-erythritol 4-phosphate + NADP+ <=> 1-Deoxy-D-xylulose 5-phosphate + NADPH + H+ (R05688, EC 1.1.1.267). Catalysed by 1-deoxy-D-xylulose-5-phosphate reductoisomerase: TIIST44_00555.
(3) 2-C-Methyl-D-erythritol 4-phosphate <=> 4-(Cytidine 5'-diphospho)-2-C-methyl-D-erythritol. 2-C-Methyl-D-erythritol 4-phosphate + CTP <=> 4-(Cytidine 5'-diphospho)-2-C-methyl-D-erythritol + Diphosphate (R05633, EC 2.7.7.60). Catalysed by 2-C-methyl-D-erythritol 4-phosphate cytidylyltransferase: TIIST44_06480.
(4) 4-(Cytidine 5'-diphospho)-2-C-methyl-D-erythritol <=> 2-Phospho-4-(cytidine 5'-diphospho)-2-C-methyl-D-erythritol. 4-(Cytidine 5'-diphospho)-2-C-methyl-D-erythritol + ATP <=> 2-Phospho-4-(cytidine 5'-diphospho)-2-C-methyl-D-erythritol + ADP (R05634, EC 2.7.1.148). Catalysed by 4-diphosphocytidyl-2-C-methyl-D-erythritol kinase: TIIST44_07415.
(5) 2-Phospho-4-(cytidine 5'-diphospho)-2-C-methyl-D-erythritol <=> 2-C-Methyl-D-erythritol 2,4-cyclodiphosphate. Reaction R05637.
(6) 2-C-Methyl-D-erythritol 2,4-cyclodiphosphate <=> 1-Hydroxy-2-methyl-2-butenyl 4-diphosphate. 2-C-Methyl-D-erythritol 2,4-cyclodiphosphate + 2 Reduced ferredoxin <=> 1-Hydroxy-2-methyl-2-butenyl 4-diphosphate + H2O + 2 Oxidized ferredoxin (R08689, EC 1.17.7.1). Catalysed by (E)-4-hydroxy-3-methylbut-2-enyl-diphosphate synthase: ispG (TIIST44_00525). Alternatively: 1-Hydroxy-2-methyl-2-butenyl 4-diphosphate + H2O + Oxidized flavodoxin <=> 2-C-Methyl-D-erythritol 2,4-cyclodiphosphate + Reduced flavodoxin (R10859, EC 1.17.7.3). Catalysed by (E)-4-hydroxy-3-methylbut-2-enyl-diphosphate synthase: ispG.
(7) 1-Hydroxy-2-methyl-2-butenyl 4-diphosphate <=> Isopentenyl diphosphate. 1-Hydroxy-2-methyl-2-butenyl 4-diphosphate + 2 Reduced ferredoxin + 2 H+ <=> Isopentenyl diphosphate + 2 Oxidized ferredoxin + H2O (R05884, EC 1.17.7.4). Catalysed by 4-hydroxy-3-methylbut-2-en-1-yl diphosphate reductase: ispH (TIIST44_11610).
(8) Isopentenyl diphosphate <=> Dimethylallyl diphosphate (R01123, EC 5.3.3.2). Catalysed by isopentenyl-diphosphate Delta-isomerase: TIIST44_03285.

[Reaction sequence 37 (genes listed for only part of it)]
(1) L-Glutamyl-tRNA(Glu) <=> (S)-4-Amino-5-oxopentanoate. Reaction R04109 (TIIST44_06235), as in step 2 of reaction sequence 34.
(2) (S)-4-Amino-5-oxopentanoate <=> 5-Aminolevulinate. Reaction R02272 (TIIST44_06205), as in step 3 of reaction sequence 34.
(3) 5-Aminolevulinate <=> Porphobilinogen. Reaction R00036 (TIIST44_06210), as in step 4 of reaction sequence 34.
(4) Porphobilinogen <=> Hydroxymethylbilane. Reaction R00084 (TIIST44_06220), as in step 5 of reaction sequence 34.
(5) Hydroxymethylbilane <=> Uroporphyrinogen III. Reaction R03165 (TIIST44_06215, TIIST44_06310), as in step 6 of reaction sequence 34.
(6) Uroporphyrinogen III <=> Coproporphyrinogen III. Reaction R03197 (TIIST44_06230), as in step 7 of reaction sequence 34.
(7) Coproporphyrinogen III <=> Coproporphyrin III. Coproporphyrinogen III + 3 Oxygen <=> Coproporphyrin III + 3 Hydrogen peroxide (R04178, EC 1.3.3.15). Catalysed by protoporphyrinogen/coproporphyrinogen III oxidase: TIIST44_03165, TIIST44_06225.
(8) Coproporphyrin III <=> Fe-coproporphyrin III. Fe-coproporphyrin III + 2 H+ <=> Coproporphyrin III + Fe2+ (R11329, EC 4.99.1.9). Catalysed by protoporphyrin/coproporphyrin ferrochelatase: TIIST44_06240.
(9) Fe-coproporphyrin III <=> Heme. Reaction R11522.

[Reaction sequence 38 (genes listed for only part of it)]
(1) Pyruvate <=> (S)-2-Acetolactate. Reaction R00226.
(2) (S)-2-Acetolactate <=> 3-Hydroxy-3-methyl-2-oxobutanoic acid (R05071, EC 1.1.1.86). Catalysed by ketol-acid reductoisomerase: TIIST44_07670.
(3) 3-Hydroxy-3-methyl-2-oxobutanoic acid => (R)-2,3-Dihydroxy-3-methylbutanoate. (R)-2,3-Dihydroxy-3-methylbutanoate + NADP+ <=> 3-Hydroxy-3-methyl-2-oxobutanoic acid + NADPH + H+ (R04440, EC 1.1.1.86). Catalysed by ketol-acid reductoisomerase: TIIST44_07670.
* Alternative to steps 2-3: (S)-2-Acetolactate => (R)-2,3-Dihydroxy-3-methylbutanoate. (R)-2,3-Dihydroxy-3-methylbutanoate + NADP+ <=> (S)-2-Acetolactate + NADPH + H+ (R04439, EC 1.1.1.86). Catalysed by ketol-acid reductoisomerase: TIIST44_07670.
(4) (R)-2,3-Dihydroxy-3-methylbutanoate <=> 3-Methyl-2-oxobutanoic acid. Reaction R04441.
(5) 3-Methyl-2-oxobutanoic acid <=> L-Valine. L-Valine + 2-Oxoglutarate <=> 3-Methyl-2-oxobutanoic acid + L-Glutamate (R01214, EC 2.6.1.42). Catalysed by branched-chain amino acid aminotransferase: TIIST44_07690.

This pathway is Metabolic pathways - Cutibacterium acnes subsp. defendens ATCC 11828.
KEGG pathway pad01100
